One subsystem of AGORA2 Cronobacter sakazakii SP291, a genome-scale metabolic model of Cronobacter sakazakii SP291, version 2.01: 27 reactions and 39 genes.

1. 1,4-beta-D-Glucan glucohydrolase, EC 3.2.1.21
   cellobiose + H2O -> 2 D-glucose  (cytosol)
   Genes: (CSSP291_RS02405 or WP_015386773.1 or CSSP291_RS11945 or WP_004385939.1 or WP_015386499.1) or WP_015386718.1
   MetaNetX MNXR6106

2. beta-glucosidase (methyl-alpha-D-glucoside), EC 3.2.1.21
   H2O + alpha-Methyl-D-glucoside <-> D-glucose + methanol  (cytosol)
   Genes: WP_015386773.1 or CSSP291_RS11945 or WP_004385939.1 or CSSP291_RS02405 or WP_015386499.1
   MetaNetX MNXR94312

3. beta-glucosidase, EC 3.2.1.21
   H2O + beta-Methylglucoside <-> D-glucose + methanol  (cytosol)
   Genes: CSSP291_RS02405 or CSSP291_RS11945 or WP_015386773.1 or WP_004385939.1 or WP_015386499.1
   MetaNetX MNXR94313

4. Maltose phosphorylase, EC 2.4.1.8
   Maltose + phosphate <-> beta D-Glucose 1-phosphate + D-glucose  (cytosol)
   Genes: CSSP291_RS07995 and CSSP291_RS07995
   MetaNetX MNXR93724

5. alpha,alpha-Trehalose:orthophosphate beta-D-glucosyltransferase, EC 2.4.1.64
   phosphate + Trehalose <-> beta D-Glucose 1-phosphate + D-glucose  (cytosol)
   Genes: CSSP291_RS07995 and CSSP291_RS07995
   MetaNetX MNXR93767

6. Sucrose:sucrose 1F-beta-D-fructosyltransferase
   2 Sucrose <-> 1F-beta-D-Fructosylsucrose + D-glucose  (cytosol)
   Genes: WP_004386602.1 or CSSP291_RS11120 or WP_004388061.1

7. beta-glucoside kinase, cellobiose kinase
   ATP + cellobiose -> 6-Phospho-beta-D-glucosyl-(1,4)-D-glucose + ADP + H+  (cytosol)
   Genes: CSSP291_RS10475 or WP_004385181.1
   MetaNetX MNXR26477

8. beta-fructofuranosidase, EC 3.2.1.26
   H2O + Sucrose 6-phosphate -> D-Fructose + D-Glucose 6-phosphate  (cytosol)
   MetaNetX MNXR82862

9. alpha,alpha-trehalose-phosphate synthase (UDP-forming), EC 2.4.1.15
   D-Glucose 6-phosphate + UDPglucose -> H+ + alpha,alpha-Trehalose 6-phosphate + UDP  (cytosol)
   Genes: CSSP291_RS06550
   MetaNetX MNXR69996

10. trehalose-6-phosphate hydrolase, EC 3.2.1.93
   H2O + alpha,alpha-Trehalose 6-phosphate -> D-Glucose 6-phosphate + D-glucose  (cytosol)
   Genes: CSSP291_RS01230
   MetaNetX MNXR93690

11. trehalose-phosphatase, EC 3.1.3.12
   H2O + alpha,alpha-Trehalose 6-phosphate -> phosphate + Trehalose  (cytosol)
   Genes: CSSP291_RS06545
   MetaNetX MNXR5121

12. maltose trehalose isomerase, EC 5.4.99.16
   Trehalose <-> Maltose  (cytosol)
   Genes: CSSP291_RS08945
   MetaNetX MNXR3648

13. Amylomaltase (maltotriose), EC 2.4.1.25
   Maltose + maltotriose -> D-glucose + Maltotetraose  (cytosol)
   Genes: CSSP291_RS19890
   MetaNetX MNXR94163

14. Amylomaltase (maltotetraose), EC 2.4.1.25
   Maltose + Maltotetraose -> D-glucose + maltopentaose  (cytosol)
   Genes: CSSP291_RS19890
   MetaNetX MNXR94164

15. Amylomaltase (maltopentaose), EC 2.4.1.25
   Maltose + maltopentaose -> D-glucose + Maltohexaose  (cytosol)
   Genes: CSSP291_RS19890
   MetaNetX MNXR94165

16. Amylomaltase (maltohexaose), EC 2.4.1.25
   Maltose + Maltohexaose -> D-glucose + maltoheptaose  (cytosol)
   Genes: CSSP291_RS19890
   MetaNetX MNXR94166

17. Maltodextrin phosphorylase (maltoheptaose), EC 2.4.1.1
   maltoheptaose + phosphate <-> D-Glucose 1-phosphate + Maltohexaose  (cytosol)
   Genes: CSSP291_RS19885 or WP_004387396.1
   MetaNetX MNXR39736

18. 3 phospho D glyceroyl phosphate alpha D glucose 1 phosphate 6 phosphotransferase
   3-Phospho-D-glyceroyl phosphate + D-Glucose 1-phosphate <-> 3-Phospho-D-glycerate + Alpha-D-Glucose 1,6-bisphosphate  (cytosol)
   Genes: CSSP291_RS19125
   MetaNetX MNXR33785

19. Maltodextrin phosphorylase (maltopentaose), EC 2.4.1.1
   maltopentaose + phosphate <-> D-Glucose 1-phosphate + Maltotetraose  (cytosol)
   Genes: WP_004387396.1 or CSSP291_RS19885
   MetaNetX MNXR83380

20. Maltodextrin phosphorylase (maltohexaose), EC 2.4.1.1
   Maltohexaose + phosphate <-> D-Glucose 1-phosphate + maltopentaose  (cytosol)
   Genes: WP_004387396.1 or CSSP291_RS19885
   MetaNetX MNXR39735

21. Alpha-Glucosidase, EC 3.2.1.20
   H2O + Maltose -> 2 D-glucose  (cytosol)
   Genes: (CSSP291_RS12705 or WP_004387222.1 or WP_007853144.1 or WP_004388445.1 or CSSP291_RS11615) or CSSP291_RS13705 or (CSSP291_RS12260 or WP_029464053.1 or WP_004386250.1)
   KEGG R00028; MetaNetX MNXR101350

22. maltose O-acetyltransferase, EC 2.3.1.79
   Acetyl-CoA + Maltose <-> Acetyl-maltose + CoA  (cytosol)
   Genes: WP_004386910.1 or CSSP291_RS13290
   MetaNetX MNXR3392

23. Alpha, Alpha-Trehalase, EC 3.2.1.28
   H2O + Trehalose -> 2 D-glucose  (cytosol)
   Genes: CSSP291_RS07195 or CSSP291_RS08685
   KEGG R06103; MetaNetX MNXR95163

24. glycogen synthase (ADPGlc), EC 2.4.1.21
   ADP alpha-D-glucoside(2-) -> ADP + Glycogen + H+  (cytosol)
   Genes: CSSP291_RS19840
   MetaNetX MNXR80378

25. glycogen phosphorylase
   Glycogen + phosphate -> D-Glucose 1-phosphate  (cytosol)
   Genes: (WP_004387396.1 or CSSP291_RS19885) or (WP_004388022.1 or CSSP291_RS19845)
   MetaNetX MNXR93939

26. maltose-6-phosphate hydrolase, EC 3.2.1.122
   H2O + Maltose 6-phosphate -> D-Glucose 6-phosphate + D-glucose  (cytosol)
   Genes: CSSP291_RS18295 or CSSP291_RS03640
   MetaNetX MNXR93691

27. UDPglucose Pyrophosphohydrolase, EC 3.6.1.45, 3.6.1.8, 3.6.1.9
   H2O + UDPglucose -> D-Glucose 1-phosphate + 2 H+ + UMP  (cytosol)
   Genes: CSSP291_RS13160
   KEGG R00287; MetaNetX MNXR105070

Subsystem: Starch and sucrose metabolism